A KEGG organism pathway
Organism: Rhizobium rhizogenes K599 (Prokaryotes > Bacteria > Alphaproteobacteria > Rhizobium)
Genes are placed on KEGG's reference pathway by orthology. The organism may not use every step.

Reactions
- Formaldehyde => Formate. Formaldehyde + NAD+ + H2O <=> Formate + NADH + H+ (R00604, EC 1.2.1.46). Catalysed by glutathione-independent formaldehyde dehydrogenase: fdhA (B0909_05310).
- Chloroacetaldehyde => Chloroacetic acid. Chloroacetaldehyde + NAD+ + H2O <=> Chloroacetic acid + NADH + H+ (R05286, EC 1.2.1.3). Catalysed by aldehyde dehydrogenase (NAD+): B0909_21660, B0909_13540.
- Chloroacetic acid => Glycolate. Chloroacetic acid + H2O <=> Glycolate + Hydrochloric acid (R05287, EC 3.8.1.2). Catalysed by 2-haloacid dehalogenase: B0909_09485, B0909_21640.
- trans-3-Chloro-2-propene-1-ol => trans-3-Chloroallyl aldehyde. trans-3-Chloro-2-propene-1-ol + NAD+ <=> trans-3-Chloroallyl aldehyde + NADH + H+ (R05233, EC 1.1.1.1). Catalysed by S-(hydroxymethyl)glutathione dehydrogenase / alcohol dehydrogenase: B0909_04670; alcohol dehydrogenase, propanol-preferring: adhP (B0909_10375).
- trans-3-Chloroallyl aldehyde => trans-3-Chloroacrylic acid. trans-3-Chloroallyl aldehyde + H2O <=> trans-3-Chloroacrylic acid + 2 H+ (R05237, EC 1.2.1.3). Catalysed by aldehyde dehydrogenase (NAD+): B0909_21660, B0909_13540.
- cis-3-Chloro-2-propene-1-ol => cis-3-Chloroallyl aldehyde. cis-3-Chloro-2-propene-1-ol + NAD+ <=> cis-3-Chloroallyl aldehyde + NADH + H+ (R05234, EC 1.1.1.1). Catalysed by S-(hydroxymethyl)glutathione dehydrogenase / alcohol dehydrogenase: B0909_04670; alcohol dehydrogenase, propanol-preferring: adhP.
- cis-3-Chloroallyl aldehyde => cis-3-Chloroacrylic acid. cis-3-Chloroallyl aldehyde + H2O <=> cis-3-Chloroacrylic acid + 2 H+ (R05238, EC 1.2.1.3). Catalysed by aldehyde dehydrogenase (NAD+): B0909_21660, B0909_13540.

The pathway described above: Chloroalkane and chloroalkene degradation - Rhizobium rhizogenes K599
KEGG pathway aro00625
Class: Metabolism > Xenobiotics biodegradation and metabolism
